heterolactic fermentation in an organism or community that the file does not name
Subsystem of gapseq_com (YunliEricHsieh/IMIC), a genome-scale metabolic model of an organism or community that the file does not name. It holds 79 reactions and 69 genes.
The model file names no subsystems; reactions are grouped by the subsystem or pathway that their identifiers have in BiGG, VMH, KEGG or MetaCyc, so a group may be only a fragment of its pathway.

reaction | equation | compartment | EC | gene rule | PMID
MNXR103371_c8: ATP:pyruvate 2-O-phosphotransferase | H+-c0 + ADP-c0 + Phosphoenolpyruvate-c0 → Pyruvate-c0 + ATP-c0 | c 8 | - | HLX50_12095 | -
MNXR101037_c8_r: (R)-Lactate:NAD+ oxidoreductase | H+-c0 + NADH-c0 + Pyruvate-c0 → D-Lactate-c0 + NAD-c0 | c 8 | - | HLX50_22355 | -
MNXR101037_c8: (R)-Lactate:NAD+ oxidoreductase | D-Lactate-c0 + NAD-c0 → H+-c0 + NADH-c0 + Pyruvate-c0 | c 8 | - | - | -
MNXR95727_c8: Propane-1,3-diol:NAD+ 1-oxidoreductase | H+-c0 + NADH-c0 + Propanal-c0 → Optal-c0 + NAD-c0 | c 8 | - | HLX50_10965 | -
MNXR95727_c8_r: Propane-1,3-diol:NAD+ 1-oxidoreductase | Optal-c0 + NAD-c0 → H+-c0 + NADH-c0 + Propanal-c0 | c 8 | - | HLX50_05355 or HLX50_09775 or HLX50_10420 or HLX50_18945 or HLX50_19225 | -
MNXR110813_c8: trichloroethanol:NAD+ oxidoreductase | H+-c0 + NADH-c0 + Chloral hydrate-c0 → Trichloroethanol-c0 + NAD-c0 + H2O-c0 | c 8 | - | HLX50_07855 | -
MNXR95725_c8: ethanol:NAD+ oxidoreductase | Ethanol-c0 + NAD-c0 → H+-c0 + NADH-c0 + Acetaldehyde-c0 | c 8 | - | HLX50_09530 | -
MNXR111836_c8: alcophosphamide:NAD+ oxidoreductase | H+-c0 + NADH-c0 + Aldophosphamide-c0 → Alcophosphamide-c0 + NAD-c0 | c 8 | - | HLX50_21430 | -
MNXR111836_c8_r: alcophosphamide:NAD+ oxidoreductase | Alcophosphamide-c0 + NAD-c0 → H+-c0 + NADH-c0 + Aldophosphamide-c0 | c 8 | - | HLX50_12235 | -
MNXR95725_c8_r: ethanol:NAD+ oxidoreductase | H+-c0 + NADH-c0 + Acetaldehyde-c0 → Ethanol-c0 + NAD-c0 | c 8 | - | HLX50_01105 | -
MNXR95709_c8: Glycerol:NAD+ oxidoreductase | NAD-c0 + Glycerol-c0 → H+-c0 + NADH-c0 + D-Glyceraldehyde-c0 | c 8 | - | HLX50_08095 | -
MNXR95709_c8_r: Glycerol:NAD+ oxidoreductase | H+-c0 + NADH-c0 + D-Glyceraldehyde-c0 → NAD-c0 + Glycerol-c0 | c 8 | - | HLX50_08055 | -
MNXR191943_c8: D-glyceraldehyde-3-phosphate:NAD+ oxidoreductase (phosphorylating) | Glyceraldehyde3-phosphate-c0 + NAD-c0 + Phosphate-c0 → H+-c0 + NADH-c0 + 1,3-Bisphospho-D-glycerate-c0 | c 8 | - | HLX50_07235 | -
MNXR191943_c8_r: D-glyceraldehyde-3-phosphate:NAD+ oxidoreductase (phosphorylating) | H+-c0 + NADH-c0 + 1,3-Bisphospho-D-glycerate-c0 → Glyceraldehyde3-phosphate-c0 + NAD-c0 + Phosphate-c0 | c 8 | - | HLX50_11865 | -
MNXR189842_c8: retinol:NAD+ oxidoreductase | Retinol-c0 + NAD-c0 → H+-c0 + NADH-c0 + Retinal-c0 | c 8 | - | HLX50_01760 or HLX50_12910 | -
MNXR189842_c8_r: retinol:NAD+ oxidoreductase | H+-c0 + NADH-c0 + Retinal-c0 → Retinol-c0 + NAD-c0 | c 8 | - | HLX50_21665 | -
MNXR95722_c8: Phenylethylalcohol:NAD+ oxidoreductase | 2-phenylethanol-c0 + NAD-c0 → H+-c0 + NADH-c0 + alpha-Tolualdehyde-c0 | c 8 | - | HLX50_00920 | -
MNXR95722_c8_r: Phenylethylalcohol:NAD+ oxidoreductase | H+-c0 + NADH-c0 + alpha-Tolualdehyde-c0 → 2-phenylethanol-c0 + NAD-c0 | c 8 | - | HLX50_20835 | -
MNXR108795_c8: 4-Hydroxyphenylethanol:NAD+ oxidoreductase | Tyrosol-c0 + NAD-c0 → H+-c0 + NADH-c0 + 4-Hydroxyphenylacetaldehyde-c0 | c 8 | - | HLX50_01005 | -
MNXR108795_c8_r: 4-Hydroxyphenylethanol:NAD+ oxidoreductase | H+-c0 + NADH-c0 + 4-Hydroxyphenylacetaldehyde-c0 → Tyrosol-c0 + NAD-c0 | c 8 | - | HLX50_08110 | -
MNXR189056_c8: R04805 | 5beta-Cholestane-3alpha,7alpha,26-triol-c0 + NAD-c0 → H+-c0 + NADH-c0 + 3alpha,7alpha-Dihydroxy-5beta-cholestan-26-al-c0 | c 8 | - | HLX50_22285 | -
MNXR189056_c8_r: R04805 | H+-c0 + NADH-c0 + 3alpha,7alpha-Dihydroxy-5beta-cholestan-26-al-c0 → 5beta-Cholestane-3alpha,7alpha,26-triol-c0 + NAD-c0 | c 8 | - | HLX50_05060 | -
MNXR94833_c8: 3,4-dihydroxyphenylethyleneglycol:NAD+ oxidoreductase | 3,4-Dihydroxyphenylethyleneglycol-c0 + NAD-c0 → H+-c0 + NADH-c0 + 3,4-Dihydroxymandelaldehyde-c0 | c 8 | - | HLX50_21190 | -
MNXR94833_c8_r: 3,4-dihydroxyphenylethyleneglycol:NAD+ oxidoreductase | H+-c0 + NADH-c0 + 3,4-Dihydroxymandelaldehyde-c0 → 3,4-Dihydroxyphenylethyleneglycol-c0 + NAD-c0 | c 8 | - | - | -
MNXR138038_c8: 3-Methylbutanol:NAD(P) oxidoreductase | Isoamyl alcohol-c0 + NAD-c0 → H+-c0 + NADH-c0 + 3-Methylbutanal-c0 | c 8 | - | HLX50_09540 or HLX50_09810 | -
MNXR138038_c8_r: 3-Methylbutanol:NAD(P) oxidoreductase | H+-c0 + NADH-c0 + 3-Methylbutanal-c0 → Isoamyl alcohol-c0 + NAD-c0 | c 8 | - | HLX50_03125 | -
MNXR110642_c8: 1-hydroxymethylnaphthalene:NAD+ oxidoreductase | 1-Naphthalenemethanol-c0 + NAD-c0 → H+-c0 + NADH-c0 + 1-Naphthaldehyde-c0 | c 8 | - | HLX50_18925 | -
MNXR110642_c8_r: 1-hydroxymethylnaphthalene:NAD+ oxidoreductase | H+-c0 + NADH-c0 + 1-Naphthaldehyde-c0 → 1-Naphthalenemethanol-c0 + NAD-c0 | c 8 | - | HLX50_21500 | -
MNXR110652_c8: (2-naphthyl)methanol:NAD+ oxidoreductase | (2-Naphthyl)methanol-c0 + NAD-c0 → H+-c0 + NADH-c0 + 2-Naphthaldehyde-c0 | c 8 | - | HLX50_03500 | -
MNXR110652_c8_r: (2-naphthyl)methanol:NAD+ oxidoreductase | H+-c0 + NADH-c0 + 2-Naphthaldehyde-c0 → (2-Naphthyl)methanol-c0 + NAD-c0 | c 8 | - | HLX50_19340 or HLX50_21610 | -
MNXR111858_c8: 2-phenyl-1,3-propanediol monocarbamate:NAD+ oxidoreductase | 2-Phenyl-1,3-propanediol monocarbamate-c0 + NAD-c0 → H+-c0 + NADH-c0 + 3-Carbamoyl-2-phenylpropionaldehyde-c0 | c 8 | - | HLX50_07235 | -
MNXR111858_c8_r: 2-phenyl-1,3-propanediol monocarbamate:NAD+ oxidoreductase | H+-c0 + NADH-c0 + 3-Carbamoyl-2-phenylpropionaldehyde-c0 → 2-Phenyl-1,3-propanediol monocarbamate-c0 + NAD-c0 | c 8 | - | HLX50_21315 | -
MNXR111862_c8: 4-hydroxy-5-phenyltetrahydro-1,3-oxazin-2-one:NAD+ oxidoreductase | 4-Hydroxy-5-phenyltetrahydro-1,3-oxazin-2-one-c0 + NAD-c0 → H+-c0 + NADH-c0 + 5-Phenyl-1,3-oxazinane-2,4-dione-c0 | c 8 | - | HLX50_07235 | -
MNXR111862_c8_r: 4-hydroxy-5-phenyltetrahydro-1,3-oxazin-2-one:NAD+ oxidoreductase | H+-c0 + NADH-c0 + 5-Phenyl-1,3-oxazinane-2,4-dione-c0 → 4-Hydroxy-5-phenyltetrahydro-1,3-oxazin-2-one-c0 + NAD-c0 | c 8 | - | HLX50_21315 | -
MNXR109409_c8: trans-3-Chloro-2-propene-1-ol:NAD+ oxidoreductase | trans-3-Chloro-2-propene-1-ol-c0 + NAD-c0 → H+-c0 + NADH-c0 + 3-Chloroallyl aldehyde-c0 | c 8 | - | HLX50_08055 | -
MNXR109409_c8_r: trans-3-Chloro-2-propene-1-ol:NAD+ oxidoreductase | H+-c0 + NADH-c0 + 3-Chloroallyl aldehyde-c0 → trans-3-Chloro-2-propene-1-ol-c0 + NAD-c0 | c 8 | - | HLX50_08055 | -
MNXR109410_c8: cis-3-chloro-2-propene-1-ol:NAD+ oxidoreductase | cis-3-Chloro-2-propene-1-ol-c0 + NAD-c0 → H+-c0 + NADH-c0 + cis-3-Chloroallyl aldehyde-c0 | c 8 | - | - | -
MNXR109410_c8_r: cis-3-chloro-2-propene-1-ol:NAD+ oxidoreductase | H+-c0 + NADH-c0 + cis-3-Chloroallyl aldehyde-c0 → cis-3-Chloro-2-propene-1-ol-c0 + NAD-c0 | c 8 | - | HLX50_12235 | -
MNXR188179_c8: GTP:pyruvate 2-O-phosphotransferase | H+-c0 + GDP-c0 + Phosphoenolpyruvate-c0 → GTP-c0 + Pyruvate-c0 | c 8 | - | - | -
MNXR188730_c8: CTP:pyruvate 2-O-phosphotransferase | H+-c0 + CDP-c0 + Phosphoenolpyruvate-c0 → CTP-c0 + Pyruvate-c0 | c 8 | - | HLX50_10420 | -
MNXR188728_c8: UTP:pyruvate 2-O-phosphotransferase | H+-c0 + UDP-c0 + Phosphoenolpyruvate-c0 → UTP-c0 + Pyruvate-c0 | c 8 | - | HLX50_05565 | -
MNXR189836_c8: ITP:pyruvate 2-O-phosphotransferase | H+-c0 + IDP-c0 + Phosphoenolpyruvate-c0 → ITP-c0 + Pyruvate-c0 | c 8 | - | HLX50_21970 | -
MNXR97145_c8: dATP:pyruvate 2-O-phosphotransferase | H+-c0 + Phosphoenolpyruvate-c0 + dADP-c0 → Pyruvate-c0 + dATP-c0 | c 8 | - | HLX50_09280 | -
MNXR95613_c8: dGTP:pyruvate 2-O-phosphotransferase | H+-c0 + dGDP-c0 + Phosphoenolpyruvate-c0 → Pyruvate-c0 + dGTP-c0 | c 8 | - | HLX50_21900 | -
MNXR147613_c8: NTP:pyruvate O2-phosphotransferase | H+-c0 + Phosphoenolpyruvate-c0 + NDP-c0 → Pyruvate-c0 + NTP-c0 | c 8 | - | HLX50_10965 | -
MNXR192434_c8_r: D-glucose-6-phosphate:NADP+ 1-oxidoreductase | H+-c0 + 6-phospho-D-glucono-1-5-lactone-c0 + NADPH-c0 → D-glucose-6-phosphate-c0 + NADP-c0 | c 8 | - | HLX50_07235 | -
MNXR191975_c8: D-glucose-6-phosphate aldose-ketose-isomerase | D-glucose-6-phosphate-c0 → D-fructose-6-phosphate-c0 | c 8 | - | HLX50_01315 or HLX50_08790 or HLX50_21035 | -
MNXR191975_c8_r: D-glucose-6-phosphate aldose-ketose-isomerase | D-fructose-6-phosphate-c0 → D-glucose-6-phosphate-c0 | c 8 | - | HLX50_08390 | -
MNXR192434_c8: D-glucose-6-phosphate:NADP+ 1-oxidoreductase | D-glucose-6-phosphate-c0 + NADP-c0 → H+-c0 + 6-phospho-D-glucono-1-5-lactone-c0 + NADPH-c0 | c 8 | - | HLX50_10805 | -
MNXR191105_c8_r: beta-D-Glucose-6-phosphate:NADP+ 1-oxoreductase | H+-c0 + 6-phospho-D-glucono-1-5-lactone-c0 + NADPH-c0 → beta-D-Glucose 6-phosphate-c0 + NADP-c0 | c 8 | - | HLX50_05355 or HLX50_09775 or HLX50_10420 or HLX50_18945 or HLX50_19225 | -
MNXR191105_c8: beta-D-Glucose-6-phosphate:NADP+ 1-oxoreductase | beta-D-Glucose 6-phosphate-c0 + NADP-c0 → H+-c0 + 6-phospho-D-glucono-1-5-lactone-c0 + NADPH-c0 | c 8 | - | HLX50_23620 | -
MNXR192435_c8_r: D-glucose-6-phosphate:NADP+ 1-oxidoreductase | H+-c0 + 6-phospho-D-glucono-1-5-lactone-c0 + NADPH-c0 → alpha-D-Glucose 6-phosphate-c0 + NADP-c0 | c 8 | - | HLX50_09540 or HLX50_09810 | -
MNXR192435_c8: D-glucose-6-phosphate:NADP+ 1-oxidoreductase | alpha-D-Glucose 6-phosphate-c0 + NADP-c0 → H+-c0 + 6-phospho-D-glucono-1-5-lactone-c0 + NADPH-c0 | c 8 | - | HLX50_00990 | -
MNXR145972_c8: alpha-D-Glucose 6-phosphate ketol-isomerase | alpha-D-Glucose 6-phosphate-c0 → D-fructose-6-phosphate-c0 | c 8 | - | HLX50_09540 or HLX50_09810 | -
MNXR191976_c8_r: beta-D-Glucose 6-phosphate ketol-isomerase | D-fructose-6-phosphate-c0 → beta-D-Glucose 6-phosphate-c0 | c 8 | - | HLX50_09790 | -
MNXR191976_c8: beta-D-Glucose 6-phosphate ketol-isomerase | beta-D-Glucose 6-phosphate-c0 → D-fructose-6-phosphate-c0 | c 8 | - | HLX50_08110 | -
MNXR145972_c8_r: alpha-D-Glucose 6-phosphate ketol-isomerase | D-fructose-6-phosphate-c0 → alpha-D-Glucose 6-phosphate-c0 | c 8 | - | HLX50_07270 | -
MNXR191107_c8_r: alpha-D-Glucose 6-phosphate ketol-isomerase | beta-D-Glucose 6-phosphate-c0 → D-glucose-6-phosphate-c0 | c 8 | - | HLX50_04270 or HLX50_22380 | -
MNXR191107_c8: alpha-D-Glucose 6-phosphate ketol-isomerase | D-glucose-6-phosphate-c0 → beta-D-Glucose 6-phosphate-c0 | c 8 | - | HLX50_05355 or HLX50_09775 or HLX50_10420 or HLX50_18945 or HLX50_19225 | -
MNXR188714_c8: acetyl-CoA:phosphate acetyltransferase | Acetyl-CoA-c0 + Phosphate-c0 → Acetylphosphate-c0 + CoA-c0 | c 8 | - | HLX50_23620 | -
MNXR188714_c8_r: acetyl-CoA:phosphate acetyltransferase | Acetylphosphate-c0 + CoA-c0 → Acetyl-CoA-c0 + Phosphate-c0 | c 8 | - | HLX50_12855 or HLX50_23230 | -
MNXR191159_c8_r: ATP:3-phospho-D-glycerate 1-phosphotransferase | 1,3-Bisphospho-D-glycerate-c0 + ADP-c0 → ATP-c0 + 3-Phosphoglycerate-c0 | c 8 | - | HLX50_07235 | -
MNXR191953_c8: ATP:D-glucose 6-phosphotransferase | D-Glucose-c0 + ATP-c0 → H+-c0 + D-glucose-6-phosphate-c0 + ADP-c0 | c 8 | - | HLX50_12885 | -
MNXR106668_c8: ATP:D-fructose 6-phosphotransferase | ATP-c0 + D-Fructose-c0 → H+-c0 + D-fructose-6-phosphate-c0 + ADP-c0 | c 8 | - | HLX50_09795 | -
MNXR191159_c8: ATP:3-phospho-D-glycerate 1-phosphotransferase | ATP-c0 + 3-Phosphoglycerate-c0 → 1,3-Bisphospho-D-glycerate-c0 + ADP-c0 | c 8 | - | HLX50_05355 or HLX50_09775 or HLX50_10420 or HLX50_18945 or HLX50_19225 | -
MNXR107081_c8: ATP:beta-D-glucose 6-phosphotransferase | beta-D-Glucose-c0 + ATP-c0 → H+-c0 + beta-D-Glucose 6-phosphate-c0 + ADP-c0 | c 8 | - | HLX50_04480 | -
MNXR191954_c8: ATP:alpha-D-glucose 6-phosphotransferase | alpha-D-Glucose-c0 + ATP-c0 → H+-c0 + alpha-D-Glucose 6-phosphate-c0 + ADP-c0 | c 8 | - | HLX50_09170 | -
MNXR145194_c8: ATP:D-fructose 6-phosphotransferase | beta-D-Fructose-c0 + ATP-c0 → H+-c0 + D-fructose-6-phosphate-c0 + ADP-c0 | c 8 | - | HLX50_07270 | -
MNXR102547_c8_r: 2-Phospho-D-glycerate 2,3-phosphomutase | 3-Phosphoglycerate-c0 → 2-Phospho-D-glycerate-c0 | c 8 | - | HLX50_07790 | -
MNXR97932_c8: 2-phospho-D-glycerate hydro-lyase (phosphoenolpyruvate-forming) | 2-Phospho-D-glycerate-c0 → Phosphoenolpyruvate-c0 + H2O-c0 | c 8 | - | HLX50_07105 or HLX50_07185 or HLX50_07970 or HLX50_16125 or HLX50_19530 or HLX50_20155 or HLX50_22685 or HLX50_23205 | -
MNXR97932_c8_r: 2-phospho-D-glycerate hydro-lyase (phosphoenolpyruvate-forming) | Phosphoenolpyruvate-c0 + H2O-c0 → 2-Phospho-D-glycerate-c0 | c 8 | - | HLX50_21315 | -
MNXR102547_c8: 2-Phospho-D-glycerate 2,3-phosphomutase | 2-Phospho-D-glycerate-c0 → 3-Phosphoglycerate-c0 | c 8 | - | HLX50_19700 | -
MNXR126095_c8: 2,3-bisphospho-D-glycerate 2-phosphohydrolase | DPG-c0 + H2O-c0 → 2 H+-c0 + 3-Phosphoglycerate-c0 + Phosphate-c0 | c 8 | - | HLX50_19700 | -
MNXR108733_c8_r: 3-Phospho-D-erythronate hydro-lyase | Phosphoenol-4-deoxy-3-tetrulosonate-c0 + H2O-c0 → 3-Phospho-D-erythronate-c0 | c 8 | - | - | -
MNXR108733_c8: 3-Phospho-D-erythronate hydro-lyase | 3-Phospho-D-erythronate-c0 → Phosphoenol-4-deoxy-3-tetrulosonate-c0 + H2O-c0 | c 8 | - | HLX50_11745 | -
MNXR104083_c8: D-Ribulose-5-phosphate 3-epimerase | D-Ribulose5-phosphate-c0 → D-Xylulose5-phosphate-c0 | c 8 | - | HLX50_05355 or HLX50_09775 or HLX50_10420 or HLX50_18945 or HLX50_19225 | -
MNXR104083_c8_r: D-Ribulose-5-phosphate 3-epimerase | D-Xylulose5-phosphate-c0 → D-Ribulose5-phosphate-c0 | c 8 | - | HLX50_05355 or HLX50_09775 or HLX50_10420 or HLX50_18945 or HLX50_19225 | -
MNXR105224_c8: Ribulose Phosphate 3 Epimerase | L-ribulose-5-phosphate-c0 → L-Xylulose 5-phosphate-c0 | c 8 | - | HLX50_02025 | -
MNXR105224_c8_r: Ribulose Phosphate 3 Epimerase | L-Xylulose 5-phosphate-c0 → L-ribulose-5-phosphate-c0 | c 8 | - | - | -

Genes: HLX50_12095, HLX50_23620, HLX50_12885, HLX50_10420, HLX50_07105, HLX50_07185, HLX50_07970, HLX50_16125, HLX50_19530, HLX50_20155, HLX50_22685, HLX50_23205, HLX50_05565, HLX50_21970, HLX50_09530, HLX50_09795, HLX50_01315, HLX50_08790, HLX50_21035, HLX50_10805, HLX50_08095, HLX50_07235, HLX50_09280, HLX50_05355, HLX50_09775, HLX50_18945, HLX50_19225, HLX50_19700, HLX50_04480, HLX50_21900, HLX50_01760, HLX50_12910, HLX50_10965, HLX50_00920, HLX50_08110, HLX50_11745, HLX50_01005, HLX50_22285, HLX50_21190, HLX50_09540, HLX50_09810, HLX50_18925, HLX50_03500, HLX50_07855, HLX50_21430, HLX50_08055, HLX50_00990, HLX50_09170, HLX50_07270, HLX50_02025, HLX50_12855, HLX50_23230, HLX50_21315, HLX50_22355, HLX50_01105, HLX50_08390, HLX50_11865, HLX50_07790, HLX50_21665, HLX50_20835, HLX50_04270, HLX50_22380, HLX50_09790, HLX50_05060, HLX50_03125, HLX50_21500, HLX50_19340, HLX50_21610, HLX50_12235